AalgeraePRA109 (maureencarey/paradigm): Fructose and mannose metabolism
Organism: an organism or community that the file does not name
3 reactions and 3 genes.
The model file names no subsystems; reactions are grouped by the subsystem or pathway that their identifiers have in BiGG, VMH, KEGG or MetaCyc, so a group may be only a fragment of its pathway.

1. Mannose 1 phosphate guanylyltransferase, EC 2.7.7.13
   GTP + H+ + D-Mannose 1-phosphate => GDP-D-mannose + Diphosphate  (cytosol)
   Genes: H311_02445-t26_1-p1 or H311_02453-t26_1-p1

2. D sorbitol reductase, EC 1.1.1.21
   D-Glucose + H+ + NADPH => NADP+ + D-Sorbitol  (cytosol)
   Genes: H311_01597-t26_1-p1

3. D Fructose 1 phosphate D glyceraldehyde 3 phosphate lyase, EC 4.1.2.13
   D-Fructose 1-phosphate => Dihydroxyacetone phosphate + D-Glyceraldehyde  (cytosol)